Unknown_SEED_model (felipeg210303/B.-subtilis-FBA): One carbon pool by folate
Organism: an organism or community that the file does not name
7 reactions and 4 genes.
The model file names no subsystems; reactions are grouped by the subsystem or pathway that their identifiers have in BiGG, VMH, KEGG or MetaCyc, so a group may be only a fragment of its pathway.

- ATP + 5-Formyltetrahydrofolate → ADP + Phosphate + 5-10-Methenyltetrahydrofolate in the cytosol. 5-Formyltetrahydrofolate cyclo-ligase (ADP-forming) (EC 6.3.3.2), encoded by peg.2493.
- H2O + 5-10-Methenyltetrahydrofolate ⇌ H+ + 10-Formyltetrahydrofolate in the cytosol. 5,10-Methenyltetrahydrofolate 5-hydrolase(decyclizing) (EC 6.3.4.3), encoded by peg.2435.
- ATP + Formate + Tetrahydrofolate ⇌ ADP + Phosphate + 10-Formyltetrahydrofolate in the cytosol. Formate:tetrahydrofolate ligase (ADP-forming) (EC 3.5.4.9), encoded by peg.2435.
- NADP + 5-10-Methylenetetrahydrofolate ⇌ NADPH + 5-10-Methenyltetrahydrofolate in the cytosol. 5,10-methylenetetrahydrofolate:NADP+ oxidoreductase (EC 1.5.1.5), encoded by peg.2435.
- NADP + 5-Methyltetrahydrofolate ⇌ NADPH + H+ + 5-10-Methylenetetrahydrofolate in the cytosol. 5-methyltetrahydrofolate:NADP+ oxidoreductase (EC 1.5.1.20), encoded by peg.1101.
- NADP + Tetrahydrofolate ⇌ NADPH + H+ + Dihydrofolate in the cytosol. 5,6,7,8-Tetrahydrofolate:NADP+ oxidoreductase (EC 1.5.1.3), encoded by peg.2187.
- NADP + Dihydrofolate ⇌ NADPH + H+ + Folate in the cytosol. Dihydrofolate:NADP+ oxidoreductase (EC 1.5.1.3), encoded by peg.2187.

Genes: peg.2493, peg.2187, peg.2435, peg.1101